reference_database_700 (csiro/PLUM): Fatty Acid Metabolism
Organism: Pseudomonas aeruginosa PAO1
3 reactions.
The model file names no subsystems; reactions are grouped by the subsystem or pathway that their identifiers have in BiGG, VMH, KEGG or MetaCyc, so a group may be only a fragment of its pathway.

1. 3 hydroxyacyl CoA dehydratase  3 hydroxy  5Z  dodedecenyl CoA
   S 3 hydroxy 5Z dodedecenyl CoA → Trans cis dodedeca 2 5 dienoyl CoA + H2O  (cytosol)

2. 3 hydroxyacyl CoA dehydratase  3 hydroxy  9Z  hexadecenyl CoA
   S 3 hydroxy 9Z hexadecenyl CoA → (E)-hexadec-2-enoyl-CoA + H2O  (cytosol)

3. FAD_7
   Hexadecanoyl-CoA + CoA + FAD + NAD+ → Acetyl-CoA + FADH2 + NADH + Tetradecanoyl-CoA (n-C14:0CoA)  (cytosol)